Metabolic pathways - Chitinophaga horti (part 2 of 7)
KEGG pathway chor01100
Organism: Chitinophaga horti (Prokaryotes > Bacteria > Bacteroidota > Chitinophaga)
Projected from a reference pathway through KEGG orthologs, so not all of it need apply to this organism.
Only part of this genome's gene assignments is listed here.

[Histidine biosynthesis, PRPP => histidine (module M00026, complete in this genome)]
(5) N-(5'-Phospho-D-1'-ribulosylformimino)-5-amino-1-(5''-phospho-D-ribosyl)-4-imidazolecarboxamide <=> D-erythro-1-(Imidazol-4-yl)glycerol 3-phosphate. N-(5'-Phospho-D-1'-ribulosylformimino)-5-amino-1-(5''-phospho-D-ribosyl)-4-imidazolecarboxamide + L-Glutamine <=> D-erythro-1-(Imidazol-4-yl)glycerol 3-phosphate + 1-(5'-Phosphoribosyl)-5-amino-4-imidazolecarboxamide + L-Glutamate (R04558, EC 4.3.2.10). Catalysed by imidazole glycerol-phosphate synthase subunit HisF: hisF (MKQ68_01890), MKQ68_20280; imidazole glycerol-phosphate synthase subunit HisH: hisH (MKQ68_01880), hisH (MKQ68_20285).
(6) D-erythro-1-(Imidazol-4-yl)glycerol 3-phosphate <=> 3-(Imidazol-4-yl)-2-oxopropyl phosphate. D-erythro-1-(Imidazol-4-yl)glycerol 3-phosphate <=> 3-(Imidazol-4-yl)-2-oxopropyl phosphate + H2O (R03457, EC 4.2.1.19). Catalysed by imidazoleglycerol-phosphate dehydratase / histidinol-phosphatase: hisB (MKQ68_01840).
(7) 3-(Imidazol-4-yl)-2-oxopropyl phosphate <=> L-Histidinol phosphate. L-Histidinol phosphate + 2-Oxoglutarate <=> 3-(Imidazol-4-yl)-2-oxopropyl phosphate + L-Glutamate (R03243, EC 2.6.1.9). Catalysed by histidinol-phosphate aminotransferase: hisC (MKQ68_01835), MKQ68_20170.
(8) L-Histidinol phosphate <=> L-Histidinol. L-Histidinol phosphate + H2O <=> L-Histidinol + Orthophosphate (R03013, EC 3.1.3.15). Catalysed by imidazoleglycerol-phosphate dehydratase / histidinol-phosphatase: hisB.
(9) L-Histidinol <=> L-Histidinal. L-Histidinol + NAD+ <=> L-Histidinal + NADH + H+ (R03012, EC 1.1.1.23). Catalysed by histidinol dehydrogenase: hisD (MKQ68_01830).
(10) L-Histidinal <=> L-Histidine. L-Histidinal + H2O + NAD+ <=> L-Histidine + NADH + H+ (R01163, EC 1.1.1.23). Catalysed by histidinol dehydrogenase: hisD.

[Heme biosynthesis, plants and bacteria, glutamate => heme (module M00121, complete in this genome)]
(1) L-Glutamate <=> L-Glutamyl-tRNA(Glu). tRNA(Glu) + L-Glutamate + ATP <=> L-Glutamyl-tRNA(Glu) + Diphosphate + AMP (R05578, EC 6.1.1.17). Catalysed by glutamyl-tRNA synthetase: gltX (MKQ68_24235).
(2) L-Glutamyl-tRNA(Glu) <=> (S)-4-Amino-5-oxopentanoate. L-Glutamyl-tRNA(Glu) + NADPH + H+ <=> (S)-4-Amino-5-oxopentanoate + tRNA(Glu) + NADP+ (R04109, EC 1.2.1.70). Catalysed by glutamyl-tRNA reductase: hemA (MKQ68_02565).
(3) (S)-4-Amino-5-oxopentanoate <=> 5-Aminolevulinate. 5-Aminolevulinate <=> (S)-4-Amino-5-oxopentanoate (R02272, EC 5.4.3.8). Catalysed by glutamate-1-semialdehyde 2,1-aminomutase: hemL (MKQ68_02530).
(4) 5-Aminolevulinate <=> Porphobilinogen. 2 5-Aminolevulinate <=> Porphobilinogen + 2 H2O (R00036, EC 4.2.1.24). Catalysed by porphobilinogen synthase: hemB (MKQ68_02535).
(5) Porphobilinogen <=> Hydroxymethylbilane. 4 Porphobilinogen + H2O <=> Hydroxymethylbilane + 4 Ammonia (R00084, EC 2.5.1.61). Catalysed by hydroxymethylbilane synthase: hemC (MKQ68_02560).
(6) Hydroxymethylbilane <=> Uroporphyrinogen III. Hydroxymethylbilane <=> Uroporphyrinogen III + H2O (R03165, EC 4.2.1.75). Catalysed by uroporphyrinogen-III synthase: MKQ68_02555, MKQ68_23455.
(7) Uroporphyrinogen III <=> Coproporphyrinogen III. Uroporphyrinogen III <=> Coproporphyrinogen III + 4 CO2 (R03197, EC 4.1.1.37). Catalysed by uroporphyrinogen decarboxylase: hemE (MKQ68_02545).
(8) Coproporphyrinogen III <=> Protoporphyrinogen IX. Coproporphyrinogen III + Oxygen <=> Protoporphyrinogen IX + 2 CO2 + 2 H2O (R03220, EC 1.3.3.3). Catalysed by coproporphyrinogen III oxidase: hemF (MKQ68_02540). Alternatively: Coproporphyrinogen III + 2 S-Adenosyl-L-methionine <=> Protoporphyrinogen IX + 2 CO2 + 2 L-Methionine + 2 5'-Deoxyadenosine (R06895, EC 1.3.98.3). Catalysed by oxygen-independent coproporphyrinogen III oxidase: hemN (MKQ68_22500).
(9) Protoporphyrinogen IX <=> Protoporphyrin. Reaction R03222 or R09489 or R12605.
(10) Protoporphyrin <=> Heme. Protoporphyrin + Fe2+ <=> Heme + 2 H+ (R00310, EC 4.98.1.1). Catalysed by protoporphyrin/coproporphyrin ferrochelatase: hemH (MKQ68_02570).

[C5 isoprenoid biosynthesis, non-mevalonate pathway (module M00096, complete in this genome)]
(1) D-Glyceraldehyde 3-phosphate + Pyruvate <=> 1-Deoxy-D-xylulose 5-phosphate. Pyruvate + D-Glyceraldehyde 3-phosphate <=> 1-Deoxy-D-xylulose 5-phosphate + CO2 (R05636, EC 2.2.1.7). Catalysed by 1-deoxy-D-xylulose-5-phosphate synthase: dxs (MKQ68_24010).
(2) 1-Deoxy-D-xylulose 5-phosphate <=> 2-C-Methyl-D-erythritol 4-phosphate. 2-C-Methyl-D-erythritol 4-phosphate + NADP+ <=> 1-Deoxy-D-xylulose 5-phosphate + NADPH + H+ (R05688, EC 1.1.1.267). Catalysed by 1-deoxy-D-xylulose-5-phosphate reductoisomerase: MKQ68_15090.
(3) 2-C-Methyl-D-erythritol 4-phosphate <=> 4-(Cytidine 5'-diphospho)-2-C-methyl-D-erythritol. 2-C-Methyl-D-erythritol 4-phosphate + CTP <=> 4-(Cytidine 5'-diphospho)-2-C-methyl-D-erythritol + Diphosphate (R05633, EC 2.7.7.60). Catalysed by 2-C-methyl-D-erythritol 4-phosphate cytidylyltransferase: MKQ68_00650.
(4) 4-(Cytidine 5'-diphospho)-2-C-methyl-D-erythritol <=> 2-Phospho-4-(cytidine 5'-diphospho)-2-C-methyl-D-erythritol. 4-(Cytidine 5'-diphospho)-2-C-methyl-D-erythritol + ATP <=> 2-Phospho-4-(cytidine 5'-diphospho)-2-C-methyl-D-erythritol + ADP (R05634, EC 2.7.1.148). Catalysed by 4-diphosphocytidyl-2-C-methyl-D-erythritol kinase: ispE (MKQ68_08775).
(5) 2-Phospho-4-(cytidine 5'-diphospho)-2-C-methyl-D-erythritol <=> 2-C-Methyl-D-erythritol 2,4-cyclodiphosphate. 2-Phospho-4-(cytidine 5'-diphospho)-2-C-methyl-D-erythritol <=> 2-C-Methyl-D-erythritol 2,4-cyclodiphosphate + CMP (R05637, EC 4.6.1.12). Catalysed by 2-C-methyl-D-erythritol 2,4-cyclodiphosphate synthase: ispF (MKQ68_19570).
(6) 2-C-Methyl-D-erythritol 2,4-cyclodiphosphate <=> 1-Hydroxy-2-methyl-2-butenyl 4-diphosphate. 2-C-Methyl-D-erythritol 2,4-cyclodiphosphate + 2 Reduced ferredoxin <=> 1-Hydroxy-2-methyl-2-butenyl 4-diphosphate + H2O + 2 Oxidized ferredoxin (R08689, EC 1.17.7.1). Catalysed by (E)-4-hydroxy-3-methylbut-2-enyl-diphosphate synthase: ispG (MKQ68_23145). Alternatively: 1-Hydroxy-2-methyl-2-butenyl 4-diphosphate + H2O + Oxidized flavodoxin <=> 2-C-Methyl-D-erythritol 2,4-cyclodiphosphate + Reduced flavodoxin (R10859, EC 1.17.7.3). Catalysed by (E)-4-hydroxy-3-methylbut-2-enyl-diphosphate synthase: ispG.
(7) 1-Hydroxy-2-methyl-2-butenyl 4-diphosphate <=> Isopentenyl diphosphate. 1-Hydroxy-2-methyl-2-butenyl 4-diphosphate + 2 Reduced ferredoxin + 2 H+ <=> Isopentenyl diphosphate + 2 Oxidized ferredoxin + H2O (R05884, EC 1.17.7.4). Catalysed by 4-hydroxy-3-methylbut-2-en-1-yl diphosphate reductase: MKQ68_16390.
(8) Isopentenyl diphosphate <=> Dimethylallyl diphosphate (R01123, EC 5.3.3.2). Catalysed by isopentenyl-diphosphate Delta-isomerase: idi (MKQ68_20360).

[Lysine biosynthesis, DAP aminotransferase pathway, aspartate => lysine (module M00527, complete in this genome)]
(1) L-Aspartate <=> 4-Phospho-L-aspartate. ATP + L-Aspartate <=> ADP + 4-Phospho-L-aspartate (R00480, EC 2.7.2.4). Catalysed by aspartate kinase: MKQ68_06515, MKQ68_17320; bifunctional aspartokinase / homoserine dehydrogenase 1: thrA (MKQ68_06470).
(2) 4-Phospho-L-aspartate <=> L-Aspartate 4-semialdehyde. L-Aspartate 4-semialdehyde + Orthophosphate + NADP+ <=> 4-Phospho-L-aspartate + NADPH + H+ (R02291, EC 1.2.1.11). Catalysed by aspartate-semialdehyde dehydrogenase: MKQ68_21130.
(3) L-Aspartate 4-semialdehyde <=> (2S,4S)-4-Hydroxy-2,3,4,5-tetrahydrodipicolinate. L-Aspartate 4-semialdehyde + Pyruvate <=> (2S,4S)-4-Hydroxy-2,3,4,5-tetrahydrodipicolinate + H2O (R10147, EC 4.3.3.7). Catalysed by 4-hydroxy-tetrahydrodipicolinate synthase: MKQ68_12215, dapA (MKQ68_16450).
(4) (2S,4S)-4-Hydroxy-2,3,4,5-tetrahydrodipicolinate <=> 2,3,4,5-Tetrahydrodipicolinate. 2,3,4,5-Tetrahydrodipicolinate + NAD+ + H2O <=> (2S,4S)-4-Hydroxy-2,3,4,5-tetrahydrodipicolinate + NADH + H+ (R04198, EC 1.17.1.8). Catalysed by 4-hydroxy-tetrahydrodipicolinate reductase: dapB (MKQ68_15450). Alternatively: 2,3,4,5-Tetrahydrodipicolinate + NADP+ + H2O <=> (2S,4S)-4-Hydroxy-2,3,4,5-tetrahydrodipicolinate + NADPH + H+ (R04199, EC 1.17.1.8). Catalysed by 4-hydroxy-tetrahydrodipicolinate reductase: dapB.
(5) 2,3,4,5-Tetrahydrodipicolinate <=> LL-2,6-Diaminoheptanedioate. LL-2,6-Diaminoheptanedioate + 2-Oxoglutarate <=> 2,3,4,5-Tetrahydrodipicolinate + L-Glutamate + H2O (R07613, EC 2.6.1.83). Catalysed by LL-diaminopimelate aminotransferase: MKQ68_02395.
(6) LL-2,6-Diaminoheptanedioate <=> meso-2,6-Diaminoheptanedioate (R02735, EC 5.1.1.7). Catalysed by diaminopimelate epimerase: dapF (MKQ68_12340).
(7) meso-2,6-Diaminoheptanedioate <=> L-Lysine. meso-2,6-Diaminoheptanedioate <=> L-Lysine + CO2 (R00451, EC 4.1.1.20). Catalysed by diaminopimelate decarboxylase: lysA (MKQ68_25095).

[Deoxyribonucleotide biosynthesis, ADP/GDP/CDP/UDP => dATP/dGTP/dCTP/dUTP (module M00053, complete in this genome)]
(1) ADP <=> dADP. dADP + Thioredoxin disulfide + H2O <=> Thioredoxin + ADP (R02017, EC 1.17.4.1). Catalysed by ribonucleoside-diphosphate reductase alpha chain: MKQ68_15705, MKQ68_24030; ribonucleoside-diphosphate reductase beta chain: MKQ68_15700.
(2) dADP <=> dATP. ATP + dADP <=> ADP + dATP (R01137, EC 2.7.4.6). Catalysed by nucleoside-diphosphate kinase: MKQ68_08595.
(3) New starting compound: GDP <=> dGDP. dGDP + Thioredoxin disulfide + H2O <=> GDP + Thioredoxin (R02019, EC 1.17.4.1). Catalysed by ribonucleoside-diphosphate reductase alpha chain: MKQ68_15705, MKQ68_24030; ribonucleoside-diphosphate reductase beta chain: MKQ68_15700.
(4) dGDP <=> dGTP. ATP + dGDP <=> ADP + dGTP (R01857, EC 2.7.4.6). Catalysed by nucleoside-diphosphate kinase: MKQ68_08595.
(5) New starting compound: CDP <=> dCDP. dCDP + Thioredoxin disulfide + H2O <=> Thioredoxin + CDP (R02024, EC 1.17.4.1). Catalysed by ribonucleoside-diphosphate reductase alpha chain: MKQ68_15705, MKQ68_24030; ribonucleoside-diphosphate reductase beta chain: MKQ68_15700.
(6) dCDP <=> dCTP. ATP + dCDP <=> ADP + dCTP (R02326, EC 2.7.4.6). Catalysed by nucleoside-diphosphate kinase: MKQ68_08595.
(7) New starting compound: UDP <=> dUDP. dUDP + Thioredoxin disulfide + H2O <=> Thioredoxin + UDP (R02018, EC 1.17.4.1). Catalysed by ribonucleoside-diphosphate reductase alpha chain: MKQ68_15705, MKQ68_24030; ribonucleoside-diphosphate reductase beta chain: MKQ68_15700.
(8) dUDP <=> dUTP. ATP + dUDP <=> ADP + dUTP (R02331, EC 2.7.4.6). Catalysed by nucleoside-diphosphate kinase: MKQ68_08595.

[Gluconeogenesis, oxaloacetate => fructose-6P (module M00003, complete in this genome)]
(1) Oxaloacetate <=> Phosphoenolpyruvate. ATP + Oxaloacetate <=> ADP + Phosphoenolpyruvate + CO2 (R00341, EC 4.1.1.49). Catalysed by phosphoenolpyruvate carboxykinase (ATP): pckA (MKQ68_00210).
(2) Phosphoenolpyruvate <=> 2-Phospho-D-glycerate. Reaction R00658 (eno), as in step 9 of module M00001.
(3) 2-Phospho-D-glycerate <=> 3-Phospho-D-glycerate. Reaction R01518 (gpmI), as in step 8 of module M00001.
(4) 3-Phospho-D-glycerate <=> 3-Phospho-D-glyceroyl phosphate. Reaction R01512 (MKQ68_25385), as in step 7 of module M00001.
(5) 3-Phospho-D-glyceroyl phosphate <=> D-Glyceraldehyde 3-phosphate. Reaction R01061 (gap), as in step 6 of module M00001.
(6) D-Glyceraldehyde 3-phosphate <=> Glycerone phosphate. Reaction R01015 (tpiA), as in step 5 of module M00001.
(7) Glycerone phosphate + D-Glyceraldehyde 3-phosphate <=> D-Fructose 1,6-bisphosphate. Reaction R01068 (fbaA), as in step 4 of module M00001.
(8) D-Fructose 1,6-bisphosphate <=> D-Fructose 6-phosphate. D-Fructose 1,6-bisphosphate + H2O <=> D-Fructose 6-phosphate + Orthophosphate (R00762, EC 3.1.3.11). Catalysed by fructose-1,6-bisphosphatase I: fbp (MKQ68_06520).

[Tryptophan biosynthesis, chorismate => tryptophan (module M00023, complete in this genome)]
(1) Chorismate <=> Anthranilate. Chorismate + Ammonia <=> Anthranilate + Pyruvate + H2O (R00985, EC 4.1.3.27). Catalysed by anthranilate synthase component I: MKQ68_01845; anthranilate synthase component II: MKQ68_01850. Alternatively: Chorismate + L-Glutamine <=> Anthranilate + Pyruvate + L-Glutamate (R00986, EC 4.1.3.27). Catalysed by anthranilate synthase component I: MKQ68_01845; anthranilate synthase component II: MKQ68_01850.
(2) Anthranilate <=> N-(5-Phospho-D-ribosyl)anthranilate. N-(5-Phospho-D-ribosyl)anthranilate + Diphosphate <=> Anthranilate + 5-Phospho-alpha-D-ribose 1-diphosphate (R01073, EC 2.4.2.18). Catalysed by anthranilate phosphoribosyltransferase: trpD (MKQ68_01855).
(3) N-(5-Phospho-D-ribosyl)anthranilate <=> 1-(2-Carboxyphenylamino)-1-deoxy-D-ribulose 5-phosphate (R03509, EC 5.3.1.24). Catalysed by phosphoribosylanthranilate isomerase: MKQ68_01865.
(4) 1-(2-Carboxyphenylamino)-1-deoxy-D-ribulose 5-phosphate <=> Indoleglycerol phosphate. 1-(2-Carboxyphenylamino)-1-deoxy-D-ribulose 5-phosphate <=> Indoleglycerol phosphate + CO2 + H2O (R03508, EC 4.1.1.48). Catalysed by indole-3-glycerol phosphate synthase: trpC (MKQ68_01860).
(5) Indoleglycerol phosphate <=> L-Tryptophan. L-Serine + Indoleglycerol phosphate <=> L-Tryptophan + D-Glyceraldehyde 3-phosphate + H2O (R02722, EC 4.2.1.20). Catalysed by tryptophan synthase alpha chain: trpA (MKQ68_01875); tryptophan synthase beta chain: trpB (MKQ68_01870).

[Threonine biosynthesis, aspartate => homoserine => threonine (module M00018, complete in this genome)]
(1) L-Aspartate <=> 4-Phospho-L-aspartate. Reaction R00480 (MKQ68_06515, MKQ68_17320, thrA), as in step 1 of module M00527.
(2) 4-Phospho-L-aspartate <=> L-Aspartate 4-semialdehyde. Reaction R02291 (MKQ68_21130), as in step 2 of module M00527.
(3) L-Aspartate 4-semialdehyde <=> L-Homoserine. L-Homoserine + NAD+ <=> L-Aspartate 4-semialdehyde + NADH + H+ (R01773, EC 1.1.1.3). Catalysed by homoserine dehydrogenase: MKQ68_15735; bifunctional aspartokinase / homoserine dehydrogenase 1: thrA. Alternatively: L-Homoserine + NADP+ <=> L-Aspartate 4-semialdehyde + NADPH + H+ (R01775, EC 1.1.1.3). Catalysed by homoserine dehydrogenase: MKQ68_15735; bifunctional aspartokinase / homoserine dehydrogenase 1: thrA.
(4) L-Homoserine <=> O-Phospho-L-homoserine. ATP + L-Homoserine <=> ADP + O-Phospho-L-homoserine (R01771, EC 2.7.1.39). Catalysed by homoserine kinase: MKQ68_06465.
(5) O-Phospho-L-homoserine <=> L-Threonine. O-Phospho-L-homoserine + H2O <=> L-Threonine + Orthophosphate (R01466, EC 4.2.3.1). Catalysed by threonine synthase: thrC (MKQ68_06460).

[Trehalose biosynthesis, D-glucose-1P => trehalose (module M00565, complete in this genome)]
(1) D-Glucose 1-phosphate <=> ADP-glucose. ATP + D-Glucose 1-phosphate <=> Diphosphate + ADP-glucose (R00948, EC 2.7.7.27). Catalysed by glucose-1-phosphate adenylyltransferase: MKQ68_06205.
(2) ADP-glucose <=> Amylose. ADP-glucose + Amylose <=> ADP + Amylose (R02421, EC 2.4.1.21). Catalysed by starch synthase: MKQ68_06200, MKQ68_09080.
(3) Amylose <=> Starch (R02110, EC 2.4.1.18). Catalysed by 1,4-alpha-glucan branching enzyme: glgB (MKQ68_06670).
(4) Starch <=> Maltodextrin. Starch + n H2O <=> (n+1) Maltodextrin (R11261, EC 3.2.1.68). Catalysed by isoamylase: glgX (MKQ68_05645).
(5) Maltodextrin <=> 1-alpha-D-[(1->4)-alpha-D-Glucosyl](n-1)-alpha-D-glucopyranoside (R01824, EC 5.4.99.15). Catalysed by (1->4)-alpha-D-glucan 1-alpha-D-glucosylmutase: treY (MKQ68_05640).
(6) 1-alpha-D-[(1->4)-alpha-D-Glucosyl](n-1)-alpha-D-glucopyranoside <=> alpha,alpha-Trehalose. 1-alpha-D-[(1->4)-alpha-D-Glucosyl](n-1)-alpha-D-glucopyranoside + H2O <=> alpha,alpha-Trehalose + Maltodextrin (R11256, EC 3.2.1.141). Catalysed by maltooligosyltrehalose trehalohydrolase: treZ (MKQ68_05635).

[Menaquinone biosynthesis, futalosine pathway (module M00930, complete in this genome)]
(1) Chorismate <=> 3-[(1-Carboxyvinyl)oxy]benzoate. Chorismate <=> 3-[(1-Carboxyvinyl)oxy]benzoate + H2O (R10666, EC 4.2.1.151). Catalysed by chorismate dehydratase: MKQ68_08370.
(2) 3-[(1-Carboxyvinyl)oxy]benzoate <=> 6-Amino-6-deoxyfutalosine. S-Adenosyl-L-methionine + 3-[(1-Carboxyvinyl)oxy]benzoate + H2O <=> 6-Amino-6-deoxyfutalosine + L-Methionine + HCO3- (R10667, EC 2.5.1.120). Catalysed by aminodeoxyfutalosine synthase: mqnE (MKQ68_06260).
(3) 6-Amino-6-deoxyfutalosine <=> Futalosine. 6-Amino-6-deoxyfutalosine + H2O <=> Futalosine + Ammonia (R10695, EC 3.5.4.40). Catalysed by aminodeoxyfutalosine deaminase: MKQ68_23675.
(4) Futalosine <=> Dehypoxanthine futalosine. Futalosine + H2O <=> Dehypoxanthine futalosine + Hypoxanthine (R08587, EC 3.2.2.26). Catalysed by futalosine hydrolase: mqnB (MKQ68_00060).
(5) Dehypoxanthine futalosine <=> Cyclic dehypoxanthine futalosine. Dehypoxanthine futalosine + S-Adenosyl-L-methionine <=> Cyclic dehypoxanthine futalosine + 5'-Deoxyadenosine + L-Methionine (R08588, EC 1.21.98.1). Catalysed by cyclic dehypoxanthinyl futalosine synthase: mqnC (MKQ68_22150).
(6) Cyclic dehypoxanthine futalosine <=> 1,4-Dihydroxy-6-naphthoate. Cyclic dehypoxanthine futalosine <=> 1,4-Dihydroxy-6-naphthoate + Glycerone (R08589, EC 4.1.99.29). Catalysed by 5,8-dihydroxy-2-naphthoate synthase: MKQ68_00055.

[Guanine ribonucleotide biosynthesis, IMP => GDP,GTP (module M00050, complete in this genome)]
(1) IMP <=> Xanthosine 5'-phosphate. IMP + NAD+ + H2O <=> Xanthosine 5'-phosphate + NADH + H+ (R01130, EC 1.1.1.205). Catalysed by IMP dehydrogenase: guaB (MKQ68_00180).
(2) Xanthosine 5'-phosphate <=> GMP. ATP + Xanthosine 5'-phosphate + Ammonia <=> AMP + Diphosphate + GMP (R01230, EC 6.3.5.2). Catalysed by GMP synthase (glutamine-hydrolysing): guaA (MKQ68_17245). Alternatively: ATP + Xanthosine 5'-phosphate + L-Glutamine + H2O <=> AMP + Diphosphate + GMP + L-Glutamate (R01231, EC 6.3.5.2). Catalysed by GMP synthase (glutamine-hydrolysing): guaA.
(3) GMP <=> GDP. ATP + GMP <=> ADP + GDP (R00332, EC 2.7.4.8). Catalysed by guanylate kinase: gmk (MKQ68_20760).
(4) GDP <=> GTP. ATP + GDP <=> ADP + GTP (R00330, EC 2.7.4.6). Catalysed by nucleoside-diphosphate kinase: MKQ68_08595.

[Pyrimidine ribonucleotide biosynthesis, UMP => UDP/UTP,CDP/CTP (module M00052, complete in this genome)]
(1) UMP <=> UDP. ATP + UMP <=> ADP + UDP (R00158, EC 2.7.4.22). Catalysed by uridylate kinase: pyrH (MKQ68_23090).
(2) UDP <=> UTP. ATP + UDP <=> ADP + UTP (R00156, EC 2.7.4.6). Catalysed by nucleoside-diphosphate kinase: MKQ68_08595.
(3) UTP <=> CTP. ATP + UTP + Ammonia <=> ADP + Orthophosphate + CTP (R00571, EC 6.3.4.2). Catalysed by CTP synthase: MKQ68_16340. Alternatively: ATP + UTP + L-Glutamine + H2O <=> ADP + Orthophosphate + CTP + L-Glutamate (R00573, EC 6.3.4.2). Catalysed by CTP synthase: MKQ68_16340.
(4) CTP <=> CDP. ATP + CDP <=> ADP + CTP (R00570, EC 2.7.4.6). Catalysed by nucleoside-diphosphate kinase: MKQ68_08595.

[NAD biosynthesis, aspartate => quinolinate => NAD (module M00115, complete in this genome)]
(1) L-Aspartate <=> Iminoaspartate. L-Aspartate + Oxygen <=> Iminoaspartate + Hydrogen peroxide (R00481, EC 1.4.3.16). Catalysed by L-aspartate oxidase: nadB (MKQ68_23380).
(2) Iminoaspartate <=> Quinolinate. Quinolinate + 2 H2O + Orthophosphate <=> Iminoaspartate + Glycerone phosphate (R04292, EC 2.5.1.72). Catalysed by quinolinate synthase: nadA (MKQ68_22535).
(3) Quinolinate <=> Nicotinate D-ribonucleotide. Nicotinate D-ribonucleotide + Diphosphate + CO2 <=> Quinolinate + 5-Phospho-alpha-D-ribose 1-diphosphate (R03348, EC 2.4.2.19). Catalysed by nicotinate-nucleotide pyrophosphorylase (carboxylating): nadC (MKQ68_23515).
(4) Nicotinate D-ribonucleotide <=> Deamino-NAD+. ATP + Nicotinate D-ribonucleotide <=> Diphosphate + Deamino-NAD+ (R03005, EC 2.7.7.1, 2.7.7.18). Catalysed by nicotinate-nucleotide adenylyltransferase: nadD (MKQ68_22255); bifunctional NMN adenylyltransferase/nudix hydrolase: MKQ68_14880.
(5) Deamino-NAD+ <=> NAD+. ATP + Deamino-NAD+ + L-Glutamine + H2O <=> AMP + Diphosphate + NAD+ + L-Glutamate (R00257, EC 6.3.5.1). Catalysed by NAD+ synthase (glutamine-hydrolysing): MKQ68_24360.

[Pantothenate biosynthesis, valine/L-aspartate => pantothenate (module M00119, complete in this genome)]
(1) L-Valine <=> 3-Methyl-2-oxobutanoic acid. Reaction R01214 (MKQ68_00040, MKQ68_00945, MKQ68_02290), as in step 5 of module M00019.
(2) 3-Methyl-2-oxobutanoic acid <=> 2-Dehydropantoate. 5,10-Methylenetetrahydrofolate + 3-Methyl-2-oxobutanoic acid + H2O <=> Tetrahydrofolate + 2-Dehydropantoate (R01226, EC 2.1.2.11). Catalysed by 3-methyl-2-oxobutanoate hydroxymethyltransferase: panB (MKQ68_09110).
(3) 2-Dehydropantoate <=> (R)-Pantoate. (R)-Pantoate + NADP+ <=> 2-Dehydropantoate + NADPH + H+ (R02472, EC 1.1.1.169). Catalysed by 2-dehydropantoate 2-reductase: MKQ68_11735.
(4) New starting compound: L-Aspartate <=> beta-Alanine. L-Aspartate <=> beta-Alanine + CO2 (R00489, EC 4.1.1.11). Catalysed by aspartate 1-decarboxylase: MKQ68_09090.
(5) (R)-Pantoate + beta-Alanine <=> Pantothenate. ATP + (R)-Pantoate + beta-Alanine <=> AMP + Diphosphate + Pantothenate (R02473, EC 6.3.2.1). Catalysed by pantoate--beta-alanine ligase: panC (MKQ68_09085).

[Coenzyme A biosynthesis, pantothenate => CoA (module M00120, complete in this genome)]
(1) Pantothenate <=> D-4'-Phosphopantothenate. ATP + Pantothenate <=> ADP + D-4'-Phosphopantothenate (R03018, EC 2.7.1.33). Catalysed by type III pantothenate kinase: MKQ68_20975.
(2) D-4'-Phosphopantothenate <=> (R)-4'-Phosphopantothenoyl-L-cysteine. CTP + D-4'-Phosphopantothenate + L-Cysteine <=> CMP + Diphosphate + (R)-4'-Phosphopantothenoyl-L-cysteine (R04231, EC 6.3.2.5). Catalysed by phosphopantothenoylcysteine decarboxylase / phosphopantothenate---cysteine ligase: coaBC (MKQ68_00015).
(3) (R)-4'-Phosphopantothenoyl-L-cysteine <=> Pantetheine 4'-phosphate. (R)-4'-Phosphopantothenoyl-L-cysteine <=> Pantetheine 4'-phosphate + CO2 (R03269, EC 4.1.1.36). Catalysed by phosphopantothenoylcysteine decarboxylase / phosphopantothenate---cysteine ligase: coaBC.
(4) Pantetheine 4'-phosphate <=> Dephospho-CoA. ATP + Pantetheine 4'-phosphate <=> Diphosphate + Dephospho-CoA (R03035, EC 2.7.7.3). Catalysed by pantetheine-phosphate adenylyltransferase: coaD (MKQ68_04015).
(5) Dephospho-CoA <=> CoA. ATP + Dephospho-CoA <=> ADP + CoA (R00130, EC 2.7.1.24). Catalysed by dephospho-CoA kinase: coaE (MKQ68_03925).

[Biotin biosynthesis, pimeloyl-ACP/CoA => biotin (module M00123, complete in this genome)]
(1) Pimeloyl-[acyl-carrier protein] <=> 8-Amino-7-oxononanoate. Pimeloyl-[acyl-carrier protein] + L-Alanine <=> 8-Amino-7-oxononanoate + Acyl-carrier protein + CO2 (R10124, EC 2.3.1.47). Catalysed by 8-amino-7-oxononanoate synthase: MKQ68_04745, MKQ68_13400.
(2) New starting compound: Pimeloyl-CoA <=> 8-Amino-7-oxononanoate. Pimeloyl-CoA + L-Alanine <=> 8-Amino-7-oxononanoate + CoA + CO2 (R03210, EC 2.3.1.47). Catalysed by 8-amino-7-oxononanoate synthase: MKQ68_04745, MKQ68_13400.
(3) 8-Amino-7-oxononanoate <=> 7,8-Diaminononanoate. S-Adenosyl-L-methionine + 8-Amino-7-oxononanoate <=> S-Adenosyl-4-methylthio-2-oxobutanoate + 7,8-Diaminononanoate (R03231, EC 2.6.1.62). Catalysed by adenosylmethionine---8-amino-7-oxononanoate aminotransferase: bioA (MKQ68_13105).
(4) 7,8-Diaminononanoate <=> Dethiobiotin. ATP + 7,8-Diaminononanoate + CO2 <=> ADP + Orthophosphate + Dethiobiotin (R03182, EC 6.3.3.3). Catalysed by dethiobiotin synthetase: bioD (MKQ68_09230).
(5) Dethiobiotin <=> Biotin. Dethiobiotin + Sulfur donor + 2 S-Adenosyl-L-methionine + 2 e- + 2 H+ <=> Biotin + 2 L-Methionine + 2 5'-Deoxyadenosine (R01078, EC 2.8.1.6). Catalysed by biotin synthase: bioB (MKQ68_14490).

[Methionine degradation (module M00035, complete in this genome)]
(1) L-Methionine <=> S-Adenosyl-L-methionine. Orthophosphate + Diphosphate + S-Adenosyl-L-methionine <=> ATP + L-Methionine + H2O (R00177, EC 2.5.1.6). Catalysed by S-adenosylmethionine synthetase: metK (MKQ68_09070).
(2) S-Adenosyl-L-methionine <=> S-Adenosyl-L-homocysteine. S-Adenosyl-L-methionine + DNA cytosine <=> S-Adenosyl-L-homocysteine + 5-Methylcytosine in DNA (R04858, EC 2.1.1.37). Catalysed by DNA (cytosine-5)-methyltransferase 1: MKQ68_07590.
(3) S-Adenosyl-L-homocysteine <=> L-Homocysteine. S-Adenosyl-L-homocysteine + H2O <=> Adenosine + L-Homocysteine (R00192, EC 3.13.2.1). Catalysed by adenosylhomocysteinase: ahcY (MKQ68_15385).
(4) L-Serine + L-Homocysteine <=> L-Cystathionine. L-Serine + L-Homocysteine <=> L-Cystathionine + H2O (R01290, EC 4.2.1.22). Catalysed by cystathionine beta-synthase: MKQ68_09235.

[Adenine ribonucleotide biosynthesis, IMP => ADP,ATP (module M00049, complete in this genome)]
(1) IMP <=> N6-(1,2-Dicarboxyethyl)-AMP. GTP + IMP + L-Aspartate <=> GDP + Orthophosphate + N6-(1,2-Dicarboxyethyl)-AMP (R01135, EC 6.3.4.4). Catalysed by adenylosuccinate synthase: MKQ68_24870.
(2) N6-(1,2-Dicarboxyethyl)-AMP <=> AMP. N6-(1,2-Dicarboxyethyl)-AMP <=> Fumarate + AMP (R01083, EC 4.3.2.2). Catalysed by adenylosuccinate lyase: purB.
(3) AMP <=> ADP. ATP + AMP <=> 2 ADP (R00127, EC 2.7.4.3). Catalysed by adenylate kinase: MKQ68_22615.
(4) ADP <=> ATP. ATP + NDP <=> ADP + Nucleoside triphosphate (R00331, EC 2.7.4.6). Catalysed by nucleoside-diphosphate kinase: MKQ68_08595.

[CMP-KDO biosynthesis, ribulose-5P => CMP-KDO (module M00063, complete in this genome)]
(1) D-Ribulose 5-phosphate <=> D-Arabinose 5-phosphate. D-Arabinose 5-phosphate <=> D-Ribulose 5-phosphate (R01530, EC 5.3.1.13). Catalysed by arabinose-5-phosphate isomerase: MKQ68_22335.
(2) D-Arabinose 5-phosphate <=> 3-Deoxy-D-manno-octulosonate 8-phosphate. 3-Deoxy-D-manno-octulosonate 8-phosphate + Orthophosphate <=> Phosphoenolpyruvate + D-Arabinose 5-phosphate + H2O (R03254, EC 2.5.1.55). Catalysed by 2-dehydro-3-deoxyphosphooctonate aldolase (KDO 8-P synthase): kdsA (MKQ68_15485).
(3) 3-Deoxy-D-manno-octulosonate 8-phosphate <=> 3-Deoxy-D-manno-octulosonate. 3-Deoxy-D-manno-octulosonate 8-phosphate + H2O <=> 3-Deoxy-D-manno-octulosonate + Orthophosphate (R03350, EC 3.1.3.45). Catalysed by 3-deoxy-D-manno-octulosonate 8-phosphate phosphatase (KDO 8-P phosphatase): MKQ68_15805.
(4) 3-Deoxy-D-manno-octulosonate <=> CMP-3-deoxy-D-manno-octulosonate. CTP + 3-Deoxy-D-manno-octulosonate <=> Diphosphate + CMP-3-deoxy-D-manno-octulosonate (R03351, EC 2.7.7.38). Catalysed by 3-deoxy-manno-octulosonate cytidylyltransferase (CMP-KDO synthetase): kdsB (MKQ68_22120).

[Histidine degradation, histidine => N-formiminoglutamate => glutamate (module M00045, complete in this genome)]
(1) L-Histidine <=> Urocanate. L-Histidine <=> Urocanate + Ammonia (R01168, EC 4.3.1.3). Catalysed by histidine ammonia-lyase: hutH (MKQ68_15555).
(2) Urocanate <=> 4-Imidazolone-5-propanoate. 4-Imidazolone-5-propanoate <=> Urocanate + H2O (R02914, EC 4.2.1.49). Catalysed by urocanate hydratase: hutU (MKQ68_15550).
(3) 4-Imidazolone-5-propanoate <=> N-Formimino-L-glutamate. 4-Imidazolone-5-propanoate + H2O <=> N-Formimino-L-glutamate (R02288, EC 3.5.2.7). Catalysed by imidazolonepropionase: hutI (MKQ68_15545).
(4) N-Formimino-L-glutamate <=> N-Formyl-L-glutamate. Reaction R02286.
(5) N-Formyl-L-glutamate <=> L-Glutamate. Reaction R00525.
Alternative to steps 4-5: N-Formimino-L-glutamate <=> L-Glutamate. N-Formimino-L-glutamate + H2O <=> L-Glutamate + Formamide (R02285, EC 3.5.3.8). Catalysed by formiminoglutamase: hutG (MKQ68_15540).

[Isoleucine biosynthesis, pyruvate => 2-oxobutanoate (module M00535, complete in this genome)]
(1) Pyruvate <=> (R)-2-Methylmalate. Acetyl-CoA + Pyruvate + H2O <=> (R)-2-Methylmalate + CoA (R07399, EC 2.3.3.21). Catalysed by (R)-citramalate synthase: MKQ68_09705.
(2) (R)-2-Methylmalate <=> 2-Methylmaleate. (R)-2-Methylmalate <=> 2-Methylmaleate + H2O (R03896, EC 4.2.1.35). Catalysed by 3-isopropylmalate/(R)-2-methylmalate dehydratase large subunit: leuC (MKQ68_09695), leuC (MKQ68_15690); 3-isopropylmalate/(R)-2-methylmalate dehydratase small subunit: leuD (MKQ68_09700), leuD (MKQ68_15680).
(3) 2-Methylmaleate <=> D-erythro-3-Methylmalate. 2-Methylmaleate + H2O <=> D-erythro-3-Methylmalate (R03898, EC 4.2.1.35). Catalysed by 3-isopropylmalate/(R)-2-methylmalate dehydratase large subunit: leuC; 3-isopropylmalate/(R)-2-methylmalate dehydratase small subunit: leuD.
(4) D-erythro-3-Methylmalate <=> 2-Oxobutanoate. 2-Oxobutanoate + CO2 + NADH + H+ <=> D-erythro-3-Methylmalate + NAD+ (R00994, EC 1.1.1.85). Catalysed by 3-isopropylmalate dehydrogenase: leuB (MKQ68_09710), leuB (MKQ68_15675).

[Glycine cleavage system (module M00621, complete in this genome)]
(1) Glycine + Lipoylprotein <=> [Protein]-S8-aminomethyldihydrolipoyllysine + CO2 (R03425, EC 1.4.4.2). Catalysed by glycine cleavage system P protein (glycine dehydrogenase): gcvP (MKQ68_02475).
(2) [Protein]-S8-aminomethyldihydrolipoyllysine + Tetrahydrofolate <=> Dihydrolipoylprotein + 5,10-Methylenetetrahydrofolate + Ammonia (R04125, EC 2.1.2.10). Catalysed by glycine cleavage system T protein (aminomethyltransferase): gcvT (MKQ68_22005).
(3) Dihydrolipoylprotein <=> Lipoylprotein. Dihydrolipoylprotein + NAD+ <=> Lipoylprotein + NADH + H+ (R03815, EC 1.8.1.4). Catalysed by dihydrolipoyl dehydrogenase: lpdA.
(4) From the substrate of step 2: Glycine + Tetrahydrofolate <=> Ammonia + 5,10-Methylenetetrahydrofolate. Glycine + Tetrahydrofolate + NAD+ <=> 5,10-Methylenetetrahydrofolate + Ammonia + CO2 + NADH + H+ (R01221, EC 1.4.1.27). Catalysed by glycine cleavage system P protein (glycine dehydrogenase): gcvP; dihydrolipoyl dehydrogenase: lpdA; glycine cleavage system T protein (aminomethyltransferase): gcvT; glycine cleavage system H protein: gcvH (MKQ68_19000), gcvH (MKQ68_23595).

[Leucine biosynthesis, 2-oxoisovalerate => 2-oxoisocaproate (module M00432, complete in this genome)]
(1) 3-Methyl-2-oxobutanoic acid + Acetyl-CoA <=> alpha-Isopropylmalate. alpha-Isopropylmalate + CoA <=> Acetyl-CoA + 3-Methyl-2-oxobutanoic acid + H2O (R01213, EC 2.3.3.13). Catalysed by 2-isopropylmalate synthase: MKQ68_15670.
(2) alpha-Isopropylmalate => (2R,3S)-3-Isopropylmalate. alpha-Isopropylmalate <=> 2-Isopropylmaleate + H2O (R03968, EC 4.2.1.33). Catalysed by 3-isopropylmalate/(R)-2-methylmalate dehydratase large subunit: leuC; 3-isopropylmalate/(R)-2-methylmalate dehydratase small subunit: leuD. Then: (2R,3S)-3-Isopropylmalate <=> 2-Isopropylmaleate + H2O (R04001, EC 4.2.1.33). Catalysed by 3-isopropylmalate/(R)-2-methylmalate dehydratase large subunit: leuC; 3-isopropylmalate/(R)-2-methylmalate dehydratase small subunit: leuD.
(3) (2R,3S)-3-Isopropylmalate <=> 4-Methyl-2-oxopentanoate. (2R,3S)-3-Isopropylmalate + NAD+ <=> (2S)-2-Isopropyl-3-oxosuccinate + NADH + H+ (R04426, EC 1.1.1.85). Catalysed by 3-isopropylmalate dehydrogenase: leuB. Then: 4-Methyl-2-oxopentanoate + CO2 <=> (2S)-2-Isopropyl-3-oxosuccinate (R01652). Non-enzymatic.

[Fatty acid biosynthesis, initiation (module M00082, complete in this genome)]
(1) Acetyl-CoA <=> Malonyl-CoA. ATP + Acetyl-CoA + HCO3- <=> ADP + Orthophosphate + Malonyl-CoA (R00742, EC 6.4.1.2). Catalysed by acetyl-CoA carboxylase, biotin carboxylase subunit: accC (MKQ68_00600), accC (MKQ68_01250); acetyl-CoA carboxylase carboxyl transferase subunit alpha: MKQ68_16455; acetyl-CoA carboxylase carboxyl transferase subunit beta: accD (MKQ68_09270); acetyl-CoA carboxylase biotin carboxyl carrier protein: accB (MKQ68_01245).
(2) Malonyl-CoA <=> Malonyl-[acyl-carrier protein]. Malonyl-CoA + Acyl-carrier protein <=> CoA + Malonyl-[acyl-carrier protein] (R01626, EC 2.3.1.39). Catalysed by [acyl-carrier-protein] S-malonyltransferase: fabD (MKQ68_00075).
(3) From the substrate of step 1: Acetyl-CoA <=> Acetyl-[acyl-carrier protein]. Reaction R01624.
(4) Acetyl-[acyl-carrier protein] + Malonyl-[acyl-carrier protein] <=> Acetoacetyl-[acp]. Reaction R04355 (MKQ68_02045, MKQ68_02075, MKQ68_02100, MKQ68_17200, fabF), as in step 1 of module M00083.
Alternative to steps 3-4: Acetyl-CoA + Malonyl-[acyl-carrier protein] <=> Acetoacetyl-[acp]. Acetyl-CoA + Malonyl-[acyl-carrier protein] <=> Acetoacetyl-[acp] + CoA + CO2 (R10707, EC 2.3.1.180). Catalysed by 3-oxoacyl-[acyl-carrier-protein] synthase III: MKQ68_00120, MKQ68_17230.
